# Biosynthesis of secondary metabolites - Mycobacterium intracellulare subsp. yongonense (part 1 of 3)
KEGG pathway myo01110
Organism: Mycobacterium intracellulare subsp. yongonense (Prokaryotes > Bacteria > Actinomycetota > Mycobacterium)
Derived from the reference map by orthology, which does not show that the pathway is active here.
Class: Pathway map

[Valine/isoleucine biosynthesis, pyruvate => valine / 2-oxobutanoate => isoleucine (module M00019, complete in this genome)]
Step 1: Pyruvate <=> (S)-2-Acetolactate. (S)-2-Acetolactate + CO2 <=> 2 Pyruvate (R00226, EC 2.2.1.6). Catalysed by acetolactate synthase I/II/III large subunit: OEM_05640, OEM_36890, OEM_37350, OEM_43380, OEM_48650, OEM_50520; acetolactate synthase I/III small subunit: OEM_37340.
Step 2: (S)-2-Acetolactate <=> 3-Hydroxy-3-methyl-2-oxobutanoic acid (R05071, EC 1.1.1.86). Catalysed by ketol-acid reductoisomerase: OEM_37330.
Step 3: 3-Hydroxy-3-methyl-2-oxobutanoic acid <=> (R)-2,3-Dihydroxy-3-methylbutanoate. (R)-2,3-Dihydroxy-3-methylbutanoate + NADP+ <=> 3-Hydroxy-3-methyl-2-oxobutanoic acid + NADPH + H+ (R04440, EC 1.1.1.86). Catalysed by ketol-acid reductoisomerase: OEM_37330.
* Alternative to steps 2-3: (S)-2-Acetolactate => (R)-2,3-Dihydroxy-3-methylbutanoate. (R)-2,3-Dihydroxy-3-methylbutanoate + NADP+ <=> (S)-2-Acetolactate + NADPH + H+ (R04439, EC 1.1.1.86). Catalysed by ketol-acid reductoisomerase: OEM_37330.
Step 4: (R)-2,3-Dihydroxy-3-methylbutanoate <=> 3-Methyl-2-oxobutanoic acid. (R)-2,3-Dihydroxy-3-methylbutanoate <=> 3-Methyl-2-oxobutanoic acid + H2O (R04441, EC 4.2.1.9). Catalysed by dihydroxy-acid dehydratase: OEM_49230.
Step 5: 3-Methyl-2-oxobutanoic acid <=> L-Valine. L-Valine + 2-Oxoglutarate <=> 3-Methyl-2-oxobutanoic acid + L-Glutamate (R01214, EC 2.6.1.42). Catalysed by branched-chain amino acid aminotransferase: OEM_20410.
Step 6: New starting compound: 2-Oxobutanoate <=> (S)-2-Aceto-2-hydroxybutanoate. Pyruvate + 2-Oxobutanoate <=> (S)-2-Aceto-2-hydroxybutanoate + CO2 (R08648, EC 2.2.1.6). Catalysed by acetolactate synthase I/II/III large subunit: OEM_05640, OEM_36890, OEM_37350, OEM_43380, OEM_48650, OEM_50520; acetolactate synthase I/III small subunit: OEM_37340.
Step 7: (S)-2-Aceto-2-hydroxybutanoate <=> (R)-3-Hydroxy-3-methyl-2-oxopentanoate (R05069, EC 1.1.1.86). Catalysed by ketol-acid reductoisomerase: OEM_37330.
Step 8: (R)-3-Hydroxy-3-methyl-2-oxopentanoate <=> (R)-2,3-Dihydroxy-3-methylpentanoate. (R)-2,3-Dihydroxy-3-methylpentanoate + NADP+ <=> (R)-3-Hydroxy-3-methyl-2-oxopentanoate + NADPH + H+ (R05068, EC 1.1.1.86). Catalysed by ketol-acid reductoisomerase: OEM_37330.
Step 9: (R)-2,3-Dihydroxy-3-methylpentanoate <=> (S)-3-Methyl-2-oxopentanoic acid. (R)-2,3-Dihydroxy-3-methylpentanoate <=> (S)-3-Methyl-2-oxopentanoic acid + H2O (R05070, EC 4.2.1.9). Catalysed by dihydroxy-acid dehydratase: OEM_49230.
Step 10: (S)-3-Methyl-2-oxopentanoic acid <=> L-Isoleucine. L-Isoleucine + 2-Oxoglutarate <=> (S)-3-Methyl-2-oxopentanoic acid + L-Glutamate (R02199, EC 2.6.1.42). Catalysed by branched-chain amino acid aminotransferase: OEM_20410.

[Histidine biosynthesis, PRPP => histidine (module M00026, complete in this genome)]
Step 1: 5-Phospho-alpha-D-ribose 1-diphosphate <=> 1-(5-Phospho-D-ribosyl)-ATP. 1-(5-Phospho-D-ribosyl)-ATP + Diphosphate <=> ATP + 5-Phospho-alpha-D-ribose 1-diphosphate (R01071, EC 2.4.2.17). Catalysed by ATP phosphoribosyltransferase: OEM_22370.
Step 2: 1-(5-Phospho-D-ribosyl)-ATP <=> Phosphoribosyl-AMP. 1-(5-Phospho-D-ribosyl)-ATP + H2O <=> Phosphoribosyl-AMP + Diphosphate (R04035, EC 3.6.1.31). Catalysed by phosphoribosyl-ATP pyrophosphohydrolase: OEM_22360.
Step 3: Phosphoribosyl-AMP <=> 5-(5-Phospho-D-ribosylaminoformimino)-1-(5-phosphoribosyl)-imidazole-4-carboxamide. Phosphoribosyl-AMP + H2O <=> 5-(5-Phospho-D-ribosylaminoformimino)-1-(5-phosphoribosyl)-imidazole-4-carboxamide (R04037, EC 3.5.4.19). Catalysed by phosphoribosyl-AMP cyclohydrolase: OEM_29440.
Step 4: 5-(5-Phospho-D-ribosylaminoformimino)-1-(5-phosphoribosyl)-imidazole-4-carboxamide <=> N-(5'-Phospho-D-1'-ribulosylformimino)-5-amino-1-(5''-phospho-D-ribosyl)-4-imidazolecarboxamide (R04640, EC 5.3.1.16). Catalysed by phosphoribosyl isomerase A: OEM_29470.
Step 5: N-(5'-Phospho-D-1'-ribulosylformimino)-5-amino-1-(5''-phospho-D-ribosyl)-4-imidazolecarboxamide <=> D-erythro-1-(Imidazol-4-yl)glycerol 3-phosphate. N-(5'-Phospho-D-1'-ribulosylformimino)-5-amino-1-(5''-phospho-D-ribosyl)-4-imidazolecarboxamide + L-Glutamine <=> D-erythro-1-(Imidazol-4-yl)glycerol 3-phosphate + 1-(5'-Phosphoribosyl)-5-amino-4-imidazolecarboxamide + L-Glutamate (R04558, EC 4.3.2.10). Catalysed by imidazole glycerol-phosphate synthase subunit HisF: OEM_29450; imidazole glycerol-phosphate synthase subunit HisH: OEM_29480.
Step 6: D-erythro-1-(Imidazol-4-yl)glycerol 3-phosphate <=> 3-(Imidazol-4-yl)-2-oxopropyl phosphate. D-erythro-1-(Imidazol-4-yl)glycerol 3-phosphate <=> 3-(Imidazol-4-yl)-2-oxopropyl phosphate + H2O (R03457, EC 4.2.1.19). Catalysed by imidazoleglycerol-phosphate dehydratase: OEM_29490.
Step 7: 3-(Imidazol-4-yl)-2-oxopropyl phosphate <=> L-Histidinol phosphate. L-Histidinol phosphate + 2-Oxoglutarate <=> 3-(Imidazol-4-yl)-2-oxopropyl phosphate + L-Glutamate (R03243, EC 2.6.1.9). Catalysed by histidinol-phosphate aminotransferase: OEM_02660, OEM_19840, OEM_29500, OEM_43350.
Step 8: L-Histidinol phosphate <=> L-Histidinol. L-Histidinol phosphate + H2O <=> L-Histidinol + Orthophosphate (R03013, EC 3.1.3.15). Catalysed by histidinol-phosphatase: OEM_39230.
Step 9: L-Histidinol <=> L-Histidinal. L-Histidinol + NAD+ <=> L-Histidinal + NADH + H+ (R03012, EC 1.1.1.23). Catalysed by histidinol dehydrogenase: OEM_29510.
Step 10: L-Histidinal <=> L-Histidine. L-Histidinal + H2O + NAD+ <=> L-Histidine + NADH + H+ (R01163, EC 1.1.1.23). Catalysed by histidinol dehydrogenase: OEM_29510.

[C5 isoprenoid biosynthesis, non-mevalonate pathway (module M00096, complete in this genome)]
Step 1: D-Glyceraldehyde 3-phosphate + Pyruvate <=> 1-Deoxy-D-xylulose 5-phosphate. Pyruvate + D-Glyceraldehyde 3-phosphate <=> 1-Deoxy-D-xylulose 5-phosphate + CO2 (R05636, EC 2.2.1.7). Catalysed by 1-deoxy-D-xylulose-5-phosphate synthase: OEM_34460.
Step 2: 1-Deoxy-D-xylulose 5-phosphate <=> 2-C-Methyl-D-erythritol 4-phosphate. 2-C-Methyl-D-erythritol 4-phosphate + NADP+ <=> 1-Deoxy-D-xylulose 5-phosphate + NADPH + H+ (R05688, EC 1.1.1.267). Catalysed by 1-deoxy-D-xylulose-5-phosphate reductoisomerase: OEM_36170.
Step 3: 2-C-Methyl-D-erythritol 4-phosphate <=> 4-(Cytidine 5'-diphospho)-2-C-methyl-D-erythritol. 2-C-Methyl-D-erythritol 4-phosphate + CTP <=> 4-(Cytidine 5'-diphospho)-2-C-methyl-D-erythritol + Diphosphate (R05633, EC 2.7.7.60). Catalysed by 2-C-methyl-D-erythritol 4-phosphate cytidylyltransferase: OEM_04860.
Step 4: 4-(Cytidine 5'-diphospho)-2-C-methyl-D-erythritol <=> 2-Phospho-4-(cytidine 5'-diphospho)-2-C-methyl-D-erythritol. 4-(Cytidine 5'-diphospho)-2-C-methyl-D-erythritol + ATP <=> 2-Phospho-4-(cytidine 5'-diphospho)-2-C-methyl-D-erythritol + ADP (R05634, EC 2.7.1.148). Catalysed by 4-diphosphocytidyl-2-C-methyl-D-erythritol kinase: OEM_10570.
Step 5: 2-Phospho-4-(cytidine 5'-diphospho)-2-C-methyl-D-erythritol <=> 2-C-Methyl-D-erythritol 2,4-cyclodiphosphate. 2-Phospho-4-(cytidine 5'-diphospho)-2-C-methyl-D-erythritol <=> 2-C-Methyl-D-erythritol 2,4-cyclodiphosphate + CMP (R05637, EC 4.6.1.12). Catalysed by 2-C-methyl-D-erythritol 2,4-cyclodiphosphate synthase: OEM_04870.
Step 6: 2-C-Methyl-D-erythritol 2,4-cyclodiphosphate <=> 1-Hydroxy-2-methyl-2-butenyl 4-diphosphate. 2-C-Methyl-D-erythritol 2,4-cyclodiphosphate + 2 Reduced ferredoxin <=> 1-Hydroxy-2-methyl-2-butenyl 4-diphosphate + H2O + 2 Oxidized ferredoxin (R08689, EC 1.17.7.1). Catalysed by (E)-4-hydroxy-3-methylbut-2-enyl-diphosphate synthase: OEM_36150. Alternatively: 1-Hydroxy-2-methyl-2-butenyl 4-diphosphate + H2O + Oxidized flavodoxin <=> 2-C-Methyl-D-erythritol 2,4-cyclodiphosphate + Reduced flavodoxin (R10859, EC 1.17.7.3). Catalysed by (E)-4-hydroxy-3-methylbut-2-enyl-diphosphate synthase: OEM_36150.
Step 7: 1-Hydroxy-2-methyl-2-butenyl 4-diphosphate <=> Isopentenyl diphosphate. 1-Hydroxy-2-methyl-2-butenyl 4-diphosphate + 2 Reduced ferredoxin + 2 H+ <=> Isopentenyl diphosphate + 2 Oxidized ferredoxin + H2O (R05884, EC 1.17.7.4). Catalysed by 4-hydroxy-3-methylbut-2-en-1-yl diphosphate reductase: OEM_11490.
Step 8: Isopentenyl diphosphate <=> Dimethylallyl diphosphate (R01123, EC 5.3.3.2). Catalysed by isopentenyl-diphosphate Delta-isomerase: OEM_37830.

[Siroheme biosynthesis, glutamyl-tRNA => siroheme (module M00846, complete in this genome)]
Step 1: L-Glutamyl-tRNA(Glu) <=> (S)-4-Amino-5-oxopentanoate. L-Glutamyl-tRNA(Glu) + NADPH + H+ <=> (S)-4-Amino-5-oxopentanoate + tRNA(Glu) + NADP+ (R04109, EC 1.2.1.70). Catalysed by glutamyl-tRNA reductase: OEM_45480.
Step 2: (S)-4-Amino-5-oxopentanoate <=> 5-Aminolevulinate. 5-Aminolevulinate <=> (S)-4-Amino-5-oxopentanoate (R02272, EC 5.4.3.8). Catalysed by glutamate-1-semialdehyde 2,1-aminomutase: OEM_45280.
Step 3: 5-Aminolevulinate <=> Porphobilinogen. 2 5-Aminolevulinate <=> Porphobilinogen + 2 H2O (R00036, EC 4.2.1.24). Catalysed by porphobilinogen synthase: OEM_45450.
Step 4: Porphobilinogen <=> Hydroxymethylbilane. 4 Porphobilinogen + H2O <=> Hydroxymethylbilane + 4 Ammonia (R00084, EC 2.5.1.61). Catalysed by hydroxymethylbilane synthase: OEM_45470.
Step 5: Hydroxymethylbilane <=> Uroporphyrinogen III. Hydroxymethylbilane <=> Uroporphyrinogen III + H2O (R03165, EC 4.2.1.75). Catalysed by uroporphyrinogen-III synthase: OEM_48250; uroporphyrinogen III methyltransferase / synthase: OEM_45460.
Step 6: Uroporphyrinogen III <=> Precorrin 2. 2 S-Adenosyl-L-methionine + Uroporphyrinogen III <=> 2 S-Adenosyl-L-homocysteine + Precorrin 2 (R03194, EC 2.1.1.107). Catalysed by uroporphyrin-III C-methyltransferase / precorrin-2 dehydrogenase / sirohydrochlorin ferrochelatase: OEM_35740; uroporphyrinogen III methyltransferase / synthase: OEM_45460.
Step 7: Precorrin 2 <=> Sirohydrochlorin. Precorrin 2 + NAD+ <=> Sirohydrochlorin + NADH + H+ (R03947, EC 1.3.1.76). Catalysed by uroporphyrin-III C-methyltransferase / precorrin-2 dehydrogenase / sirohydrochlorin ferrochelatase: OEM_35740.
Step 8: Sirohydrochlorin <=> Siroheme. Siroheme + 2 H+ <=> Fe2+ + Sirohydrochlorin (R02864, EC 4.99.1.4). Catalysed by uroporphyrin-III C-methyltransferase / precorrin-2 dehydrogenase / sirohydrochlorin ferrochelatase: OEM_35740.

[Glyoxylate cycle (module M00012, complete in this genome)]
Step 1: Acetyl-CoA + Oxaloacetate <=> Citrate. Citrate + CoA <=> Acetyl-CoA + H2O + Oxaloacetate (R00351, EC 2.3.3.1, 2.3.3.5). Catalysed by citrate synthase: OEM_03110, OEM_08970, OEM_09010.
Step 2: Citrate <=> cis-Aconitate. Citrate <=> cis-Aconitate + H2O (R01325, EC 4.2.1.3). Catalysed by aconitate hydratase: OEM_17460, OEM_30740.
Step 3: cis-Aconitate <=> Isocitrate. Isocitrate <=> cis-Aconitate + H2O (R01900, EC 4.2.1.3). Catalysed by aconitate hydratase: OEM_17460, OEM_30740.
Step 4: Isocitrate <=> Glyoxylate. Isocitrate <=> Succinate + Glyoxylate (R00479, EC 4.1.3.1). Catalysed by isocitrate/methylisocitrate lyase: OEM_24630, OEM_45920.
Step 5: Acetyl-CoA + Glyoxylate <=> (S)-Malate. (S)-Malate + CoA <=> Acetyl-CoA + H2O + Glyoxylate (R00472, EC 2.3.3.9). Catalysed by malate synthase: OEM_25600.
Step 6: (S)-Malate <=> Oxaloacetate. (S)-Malate + NAD+ <=> Oxaloacetate + NADH + H+ (R00342, EC 1.1.1.37). Catalysed by malate dehydrogenase: OEM_13040.

[Threonine biosynthesis, aspartate => homoserine => threonine (module M00018, complete in this genome)]
Step 1: L-Aspartate <=> 4-Phospho-L-aspartate. ATP + L-Aspartate <=> ADP + 4-Phospho-L-aspartate (R00480, EC 2.7.2.4). Catalysed by aspartate kinase: OEM_03580.
Step 2: 4-Phospho-L-aspartate <=> L-Aspartate 4-semialdehyde. L-Aspartate 4-semialdehyde + Orthophosphate + NADP+ <=> 4-Phospho-L-aspartate + NADPH + H+ (R02291, EC 1.2.1.11). Catalysed by aspartate-semialdehyde dehydrogenase: OEM_03590.
Step 3: L-Aspartate 4-semialdehyde <=> L-Homoserine. L-Homoserine + NAD+ <=> L-Aspartate 4-semialdehyde + NADH + H+ (R01773, EC 1.1.1.3). Catalysed by homoserine dehydrogenase: OEM_13780. Alternatively: L-Homoserine + NADP+ <=> L-Aspartate 4-semialdehyde + NADPH + H+ (R01775, EC 1.1.1.3). Catalysed by homoserine dehydrogenase: OEM_13780.
Step 4: L-Homoserine <=> O-Phospho-L-homoserine. ATP + L-Homoserine <=> ADP + O-Phospho-L-homoserine (R01771, EC 2.7.1.39). Catalysed by homoserine kinase: OEM_13800.
Step 5: O-Phospho-L-homoserine <=> L-Threonine. O-Phospho-L-homoserine + H2O <=> L-Threonine + Orthophosphate (R01466, EC 4.2.3.1). Catalysed by threonine synthase: OEM_13790.

[Lycopene biosynthesis, geranylgeranyl-PP => lycopene (module M00097, complete in this genome)]
Step 1: Geranylgeranyl diphosphate <=> Prephytoene diphosphate. 2 Geranylgeranyl diphosphate <=> Diphosphate + Prephytoene diphosphate (R02065, EC 2.5.1.32). Catalysed by 15-cis-phytoene synthase: OEM_37740.
Step 2: Prephytoene diphosphate <=> 15-cis-Phytoene. Prephytoene diphosphate <=> Diphosphate + 15-cis-Phytoene (R04218, EC 2.5.1.32). Catalysed by 15-cis-phytoene synthase: OEM_37740.
Step 3: 15-cis-Phytoene <=> 15,9'-dicis-Phytofluene. Reaction R09653. No gene is listed for this step.
Step 4: 15,9'-dicis-Phytofluene <=> 9,15,9'-tricis-zeta-Carotene. Reaction R09654. No gene is listed for this step.
Step 5: 9,15,9'-tricis-zeta-Carotene <=> 9,9'-dicis-zeta-Carotene. Reaction R09655. No gene is listed for this step.
Step 6: 9,9'-dicis-zeta-Carotene <=> 7,9,9'-tricis-Neurosporene. Reaction R09656. No gene is listed for this step.
Step 7: 7,9,9'-tricis-Neurosporene <=> 7,9,7',9'-tetracis-Lycopene. Reaction R09658. No gene is listed for this step.
Step 8: 7,9,7',9'-tetracis-Lycopene <=> Lycopene. Reaction R07512. No gene is listed for this step.
Step 9: From the product of step 2: 15-cis-Phytoene <=> all-trans-Phytofluene. 15-cis-Phytoene + Acceptor <=> all-trans-Phytofluene + Reduced acceptor (R09692, EC 1.3.99.28, 1.3.99.29, 1.3.99.31). Catalysed by phytoene desaturase: OEM_37730.
Step 10: all-trans-Phytofluene <=> all-trans-zeta-Carotene. all-trans-Phytofluene + Acceptor <=> all-trans-zeta-Carotene + Reduced acceptor (R04787, EC 1.3.99.28, 1.3.99.29, 1.3.99.31). Catalysed by phytoene desaturase: OEM_37730.
Step 11: all-trans-zeta-Carotene <=> all-trans-Neurosporene. all-trans-zeta-Carotene + Reduced acceptor + Oxygen <=> all-trans-Neurosporene + 2 H2O + Acceptor (R04798, EC 1.3.99.26, 1.3.99.28, 1.3.99.31). Catalysed by phytoene desaturase: OEM_37730.
Step 12: all-trans-Neurosporene <=> Lycopene. all-trans-Neurosporene + Reduced acceptor + Oxygen <=> Lycopene + Acceptor + 2 H2O (R04800, EC 1.3.99.26, 1.3.99.31). Catalysed by phytoene desaturase: OEM_37730.

[Pantothenate biosynthesis, valine/L-aspartate => pantothenate (module M00119, complete in this genome)]
Step 1: L-Valine <=> 3-Methyl-2-oxobutanoic acid. Reaction R01214 (OEM_20410), as in step 5 of module M00019.
Step 2: 3-Methyl-2-oxobutanoic acid <=> 2-Dehydropantoate. 5,10-Methylenetetrahydrofolate + 3-Methyl-2-oxobutanoic acid + H2O <=> Tetrahydrofolate + 2-Dehydropantoate (R01226, EC 2.1.2.11). Catalysed by 3-methyl-2-oxobutanoate hydroxymethyltransferase: OEM_19980.
Step 3: 2-Dehydropantoate <=> (R)-Pantoate. (R)-Pantoate + NADP+ <=> 2-Dehydropantoate + NADPH + H+ (R02472, EC 1.1.1.169). Catalysed by 2-dehydropantoate 2-reductase: OEM_32400, OEM_45320.
Step 4: New starting compound: L-Aspartate <=> beta-Alanine. L-Aspartate <=> beta-Alanine + CO2 (R00489, EC 4.1.1.11, 4.1.1.15). Catalysed by aspartate 1-decarboxylase: OEM_04710; glutamate decarboxylase: OEM_42830.
Step 5: (R)-Pantoate + beta-Alanine <=> Pantothenate. ATP + (R)-Pantoate + beta-Alanine <=> AMP + Diphosphate + Pantothenate (R02473, EC 6.3.2.1). Catalysed by pantoate--beta-alanine ligase: OEM_04700.

[Leucine biosynthesis, 2-oxoisovalerate => 2-oxoisocaproate (module M00432, complete in this genome)]
Step 1: 3-Methyl-2-oxobutanoic acid + Acetyl-CoA <=> alpha-Isopropylmalate. alpha-Isopropylmalate + CoA <=> Acetyl-CoA + 3-Methyl-2-oxobutanoic acid + H2O (R01213, EC 2.3.3.13). Catalysed by 2-isopropylmalate synthase: OEM_03570.
Step 2: alpha-Isopropylmalate <=> (2R,3S)-3-Isopropylmalate. alpha-Isopropylmalate <=> 2-Isopropylmaleate + H2O (R03968, EC 4.2.1.33). Catalysed by 3-isopropylmalate/(R)-2-methylmalate dehydratase large subunit: OEM_37220; 3-isopropylmalate/(R)-2-methylmalate dehydratase small subunit: OEM_37210. Then: (2R,3S)-3-Isopropylmalate <=> 2-Isopropylmaleate + H2O (R04001, EC 4.2.1.33). Catalysed by 3-isopropylmalate/(R)-2-methylmalate dehydratase large subunit: OEM_37220; 3-isopropylmalate/(R)-2-methylmalate dehydratase small subunit: OEM_37210.
Step 3: (2R,3S)-3-Isopropylmalate => 4-Methyl-2-oxopentanoate. (2R,3S)-3-Isopropylmalate + NAD+ <=> (2S)-2-Isopropyl-3-oxosuccinate + NADH + H+ (R04426, EC 1.1.1.85). Catalysed by 3-isopropylmalate dehydrogenase: OEM_37290. Then: 4-Methyl-2-oxopentanoate + CO2 <=> (2S)-2-Isopropyl-3-oxosuccinate (R01652). Non-enzymatic.

[dTDP-L-Rha biosynthesis, Glc-1P => dTDP-L-Rha (module M00793, complete in this genome)]
Step 1: D-Glucose 1-phosphate <=> dTDP-glucose. dTTP + D-Glucose 1-phosphate <=> Diphosphate + dTDP-glucose (R02328, EC 2.7.7.24). Catalysed by glucose-1-phosphate thymidylyltransferase: OEM_47370.
Step 2: dTDP-glucose <=> dTDP-4-oxo-6-deoxy-D-glucose. dTDP-glucose <=> dTDP-4-oxo-6-deoxy-D-glucose + H2O (R06513, EC 4.2.1.46). Catalysed by dTDP-glucose 4,6-dehydratase: OEM_43200, OEM_46630.
Step 3: dTDP-4-oxo-6-deoxy-D-glucose <=> dTDP-4-dehydro-beta-L-rhamnose (R06514, EC 5.1.3.13). Catalysed by dTDP-4-dehydrorhamnose 3,5-epimerase: OEM_10370, OEM_43210.
Step 4: dTDP-4-dehydro-beta-L-rhamnose <=> dTDP-L-rhamnose. dTDP-L-rhamnose + NADP+ <=> dTDP-4-dehydro-beta-L-rhamnose + NADPH + H+ (R02777, EC 1.1.1.133). Catalysed by dTDP-4-dehydrorhamnose reductase: OEM_41150.

[C10-C20 isoprenoid biosynthesis, bacteria (module M00364, complete in this genome)]
Step 1: Dimethylallyl diphosphate + Isopentenyl diphosphate <=> Geranyl diphosphate. Dimethylallyl diphosphate + Isopentenyl diphosphate <=> Diphosphate + Geranyl diphosphate (R01658, EC 2.5.1.1). Catalysed by geranylgeranyl diphosphate synthase, type I: OEM_20780, OEM_37720.
Step 2: Geranyl diphosphate + Isopentenyl diphosphate <=> trans,trans-Farnesyl diphosphate. Geranyl diphosphate + Isopentenyl diphosphate <=> Diphosphate + trans,trans-Farnesyl diphosphate (R02003, EC 2.5.1.10). Catalysed by geranylgeranyl diphosphate synthase, type I: OEM_20780, OEM_37720.
Step 3: trans,trans-Farnesyl diphosphate + Isopentenyl diphosphate <=> Geranylgeranyl diphosphate. trans,trans-Farnesyl diphosphate + Isopentenyl diphosphate <=> Diphosphate + Geranylgeranyl diphosphate (R02061, EC 2.5.1.29). Catalysed by geranylgeranyl diphosphate synthase, type I: OEM_20780, OEM_37720.

[Ergothioneine biosynthesis, bacteria, histidine => ergothioneine (module M01062, complete in this genome)]
Step 1: L-Glutamate + L-Cysteine => gamma-L-Glutamyl-L-cysteine. ATP + L-Glutamate + L-Cysteine <=> ADP + Orthophosphate + gamma-L-Glutamyl-L-cysteine (R00894, EC 6.3.2.2). Catalysed by glutamate---cysteine ligase: OEM_03640.
Step 2: New starting compound: L-Histidine => Hercynine. L-Histidine + 3 S-Adenosyl-L-methionine + H+ <=> Hercynine + 3 S-Adenosyl-L-homocysteine (R01169, EC 2.1.1.44). Catalysed by L-histidine Nalpha-methyltransferase: OEM_03670.
Step 3: gamma-L-Glutamyl-L-cysteine + Hercynine => gamma-L-Glutamyl-S-(hercyn-2-yl)-L-cysteine S-oxide. Hercynine + gamma-L-Glutamyl-L-cysteine + Oxygen <=> gamma-L-Glutamyl-S-(hercyn-2-yl)-L-cysteine S-oxide + H2O (R11013, EC 1.14.99.50). Catalysed by gamma-glutamyl hercynylcysteine S-oxide synthase: OEM_03650.
Step 4: gamma-L-Glutamyl-S-(hercyn-2-yl)-L-cysteine S-oxide => S-(Hercyn-2-yl)-L-cysteine S-oxide. gamma-L-Glutamyl-S-(hercyn-2-yl)-L-cysteine S-oxide + H2O <=> S-(Hercyn-2-yl)-L-cysteine S-oxide + L-Glutamate (R11021, EC 3.5.1.118). Catalysed by gamma-glutamyl hercynylcysteine S-oxide hydrolase: OEM_03660.
Step 5: S-(Hercyn-2-yl)-L-cysteine S-oxide => Ergothioneine. S-(Hercyn-2-yl)-L-cysteine S-oxide + Reduced acceptor <=> Ergothioneine + Pyruvate + Ammonia + Acceptor (R11023, EC 4.4.1.36). Catalysed by hercynylcysteine S-oxide lyase: OEM_03680.

[Cysteine biosynthesis, serine => cysteine (module M00021, complete in this genome)]
Step 1: L-Serine <=> O-Acetyl-L-serine. L-Serine + Acetyl-CoA <=> O-Acetyl-L-serine + CoA (R00586, EC 2.3.1.30). Catalysed by serine O-acetyltransferase: OEM_18160.
Step 2: O-Acetyl-L-serine + Hydrogen sulfide <=> L-Cysteine. O-Acetyl-L-serine + Hydrogen sulfide <=> L-Cysteine + Acetate (R00897, EC 2.5.1.47). Catalysed by cysteine synthase: OEM_03990, OEM_18170.

[Heme biosynthesis, plants and bacteria, glutamate => heme (module M00121, partly present)]
Step 1: L-Glutamate <=> L-Glutamyl-tRNA(Glu). tRNA(Glu) + L-Glutamate + ATP <=> L-Glutamyl-tRNA(Glu) + Diphosphate + AMP (R05578, EC 6.1.1.17). Catalysed by glutamyl-tRNA synthetase: OEM_37250.
Step 2: L-Glutamyl-tRNA(Glu) <=> (S)-4-Amino-5-oxopentanoate. Reaction R04109 (OEM_45480), as in step 1 of module M00846.
Step 3: (S)-4-Amino-5-oxopentanoate <=> 5-Aminolevulinate. Reaction R02272 (OEM_45280), as in step 2 of module M00846.
Step 4: 5-Aminolevulinate <=> Porphobilinogen. Reaction R00036 (OEM_45450), as in step 3 of module M00846.
Step 5: Porphobilinogen <=> Hydroxymethylbilane. Reaction R00084 (OEM_45470), as in step 4 of module M00846.
Step 6: Hydroxymethylbilane <=> Uroporphyrinogen III. Reaction R03165 (OEM_48250, OEM_45460), as in step 5 of module M00846.
Step 7: Uroporphyrinogen III <=> Coproporphyrinogen III. Uroporphyrinogen III <=> Coproporphyrinogen III + 4 CO2 (R03197, EC 4.1.1.37). Catalysed by uroporphyrinogen decarboxylase: OEM_34420.
Step 8: Coproporphyrinogen III <=> Protoporphyrinogen IX. Reaction R03220 or R06895. No gene is listed for this step.
Step 9: Protoporphyrinogen IX <=> Protoporphyrin. Protoporphyrinogen IX + 3 Oxygen <=> Protoporphyrin + 3 Hydrogen peroxide (R03222, EC 1.3.3.4). Catalysed by protoporphyrinogen/coproporphyrinogen III oxidase: OEM_34410.
Step 10: Protoporphyrin <=> Heme. Protoporphyrin + Fe2+ <=> Heme + 2 H+ (R00310, EC 4.98.1.1). Catalysed by protoporphyrin/coproporphyrin ferrochelatase: OEM_30630.

[Riboflavin biosynthesis, plants and bacteria, GTP => riboflavin/FMN/FAD (module M00125, partly present)]
Step 1: GTP <=> 2,5-Diamino-6-(5-phospho-D-ribosylamino)pyrimidin-4(3H)-one. GTP + 4 H2O <=> Formate + 2,5-Diamino-6-(5-phospho-D-ribosylamino)pyrimidin-4(3H)-one + 2 Orthophosphate (R00425, EC 3.5.4.25). Catalysed by 3,4-dihydroxy 2-butanone 4-phosphate synthase / GTP cyclohydrolase II: OEM_31710.
Step 2: 2,5-Diamino-6-(5-phospho-D-ribosylamino)pyrimidin-4(3H)-one <=> 5-Amino-6-(5'-phosphoribosylamino)uracil. 2,5-Diamino-6-(5-phospho-D-ribosylamino)pyrimidin-4(3H)-one + H2O <=> 5-Amino-6-(5'-phosphoribosylamino)uracil + Ammonia (R03459, EC 3.5.4.26). Catalysed by diaminohydroxyphosphoribosylaminopyrimidine deaminase / 5-amino-6-(5-phosphoribosylamino)uracil reductase: OEM_31750.
Step 3: 5-Amino-6-(5'-phosphoribosylamino)uracil <=> 5-Amino-6-(5'-phospho-D-ribitylamino)uracil. 5-Amino-6-(5'-phospho-D-ribitylamino)uracil + NADP+ <=> 5-Amino-6-(5'-phosphoribosylamino)uracil + NADPH + H+ (R03458, EC 1.1.1.193). Catalysed by diaminohydroxyphosphoribosylaminopyrimidine deaminase / 5-amino-6-(5-phosphoribosylamino)uracil reductase: OEM_31750.
Step 4: 5-Amino-6-(5'-phospho-D-ribitylamino)uracil <=> 5-Amino-6-(1-D-ribitylamino)uracil. Reaction R07280. No gene is listed for this step.
Step 5: New starting compound: D-Ribulose 5-phosphate <=> L-3,4-Dihydroxybutan-2-one 4-phosphate. D-Ribulose 5-phosphate <=> L-3,4-Dihydroxybutan-2-one 4-phosphate + Formate (R07281, EC 4.1.99.12). Catalysed by 3,4-dihydroxy 2-butanone 4-phosphate synthase / GTP cyclohydrolase II: OEM_31710.
Step 6: 5-Amino-6-(1-D-ribitylamino)uracil + L-3,4-Dihydroxybutan-2-one 4-phosphate <=> 6,7-Dimethyl-8-(D-ribityl)lumazine. 5-Amino-6-(1-D-ribitylamino)uracil + L-3,4-Dihydroxybutan-2-one 4-phosphate <=> 6,7-Dimethyl-8-(D-ribityl)lumazine + 2 H2O + Orthophosphate (R04457, EC 2.5.1.78). Catalysed by 6,7-dimethyl-8-ribityllumazine synthase: OEM_31700.
Step 7: 6,7-Dimethyl-8-(D-ribityl)lumazine <=> Riboflavin. 2 6,7-Dimethyl-8-(D-ribityl)lumazine <=> Riboflavin + 5-Amino-6-(1-D-ribitylamino)uracil (R00066, EC 2.5.1.9). Catalysed by riboflavin synthase: OEM_31720.
Step 8: Riboflavin <=> FMN. ATP + Riboflavin <=> ADP + FMN (R00549, EC 2.7.1.26). Catalysed by riboflavin kinase / FMN adenylyltransferase: OEM_35490.
Step 9: FMN <=> FAD. ATP + FMN <=> Diphosphate + FAD (R00161, EC 2.7.7.2). Catalysed by riboflavin kinase / FMN adenylyltransferase: OEM_35490.

[Menaquinone biosynthesis, chorismate (+ polyprenyl-PP) => menaquinol (module M00116, partly present)]
Step 1: Chorismate <=> Isochorismate (R01717, EC 5.4.4.2). Catalysed by isochorismate synthase: OEM_40510.
Step 2: Isochorismate <=> 2-Succinyl-5-enolpyruvyl-6-hydroxy-3-cyclohexene-1-carboxylate. Isochorismate + 2-Oxoglutarate <=> 2-Succinyl-5-enolpyruvyl-6-hydroxy-3-cyclohexene-1-carboxylate + CO2 (R08165, EC 2.2.1.9). Catalysed by 2-succinyl-5-enolpyruvyl-6-hydroxy-3-cyclohexene-1-carboxylate synthase: OEM_44910.
Step 3: 2-Succinyl-5-enolpyruvyl-6-hydroxy-3-cyclohexene-1-carboxylate <=> (1R,6R)-6-Hydroxy-2-succinylcyclohexa-2,4-diene-1-carboxylate. Reaction R08166. No gene is listed for this step.
Step 4: (1R,6R)-6-Hydroxy-2-succinylcyclohexa-2,4-diene-1-carboxylate <=> 2-Succinylbenzoate. 2-Succinylbenzoate + H2O <=> (1R,6R)-6-Hydroxy-2-succinylcyclohexa-2,4-diene-1-carboxylate (R04031, EC 4.2.1.113). Catalysed by o-succinylbenzoate synthase: OEM_44930.
Step 5: 2-Succinylbenzoate <=> 2-Succinylbenzoyl-CoA. ATP + 2-Succinylbenzoate + CoA <=> AMP + Diphosphate + 2-Succinylbenzoyl-CoA (R04030, EC 6.2.1.26). Catalysed by o-succinylbenzoate---CoA ligase: OEM_45090.
Step 6: 2-Succinylbenzoyl-CoA <=> 1,4-Dihydroxy-2-naphthoyl-CoA. 2-Succinylbenzoyl-CoA <=> 1,4-Dihydroxy-2-naphthoyl-CoA + H2O (R07263, EC 4.1.3.36). Catalysed by naphthoate synthase: OEM_45030.
Step 7: 1,4-Dihydroxy-2-naphthoyl-CoA <=> 1,4-Dihydroxy-2-naphthoate. 1,4-Dihydroxy-2-naphthoyl-CoA + H2O <=> 1,4-Dihydroxy-2-naphthoate + CoA (R07262, EC 3.1.2.28). Catalysed by 1,4-dihydroxy-2-naphthoyl-CoA hydrolase: OEM_25490.
Step 8: 1,4-Dihydroxy-2-naphthoate + all-trans-Polyprenyl diphosphate <=> Demethylmenaquinol. all-trans-Polyprenyl diphosphate + 1,4-Dihydroxy-2-naphthoate <=> Demethylmenaquinol + Diphosphate + CO2 (R10757, EC 2.5.1.74). Catalysed by 1,4-dihydroxy-2-naphthoate polyprenyltransferase: OEM_45180.
Step 9: Demethylmenaquinol <=> Menaquinol. Demethylmenaquinol + S-Adenosyl-L-methionine <=> Menaquinol + S-Adenosyl-L-homocysteine (R09736, EC 2.1.1.163). Catalysed by demethylmenaquinone methyltransferase / 2-methoxy-6-polyprenyl-1,4-benzoquinol methylase: OEM_44870.

[Lysine biosynthesis, DAP aminotransferase pathway, aspartate => lysine (module M00527, partly present)]
Step 1: L-Aspartate <=> 4-Phospho-L-aspartate. Reaction R00480 (OEM_03580), as in step 1 of module M00018.
Step 2: 4-Phospho-L-aspartate <=> L-Aspartate 4-semialdehyde. Reaction R02291 (OEM_03590), as in step 2 of module M00018.
Step 3: L-Aspartate 4-semialdehyde <=> (2S,4S)-4-Hydroxy-2,3,4,5-tetrahydrodipicolinate. L-Aspartate 4-semialdehyde + Pyruvate <=> (2S,4S)-4-Hydroxy-2,3,4,5-tetrahydrodipicolinate + H2O (R10147, EC 4.3.3.7). Catalysed by 4-hydroxy-tetrahydrodipicolinate synthase: OEM_14530, OEM_32430, OEM_35170.
Step 4: (2S,4S)-4-Hydroxy-2,3,4,5-tetrahydrodipicolinate <=> 2,3,4,5-Tetrahydrodipicolinate. 2,3,4,5-Tetrahydrodipicolinate + NAD+ + H2O <=> (2S,4S)-4-Hydroxy-2,3,4,5-tetrahydrodipicolinate + NADH + H+ (R04198, EC 1.17.1.8). Catalysed by 4-hydroxy-tetrahydrodipicolinate reductase: OEM_35320, OEM_35340. Alternatively: 2,3,4,5-Tetrahydrodipicolinate + NADP+ + H2O <=> (2S,4S)-4-Hydroxy-2,3,4,5-tetrahydrodipicolinate + NADPH + H+ (R04199, EC 1.17.1.8). Catalysed by 4-hydroxy-tetrahydrodipicolinate reductase: OEM_35320, OEM_35340.
Step 5: 2,3,4,5-Tetrahydrodipicolinate <=> LL-2,6-Diaminoheptanedioate. Reaction R07613. No gene is listed for this step.
Step 6: LL-2,6-Diaminoheptanedioate <=> meso-2,6-Diaminoheptanedioate (R02735, EC 5.1.1.7). Catalysed by diaminopimelate epimerase: OEM_34890.
Step 7: meso-2,6-Diaminoheptanedioate <=> L-Lysine. meso-2,6-Diaminoheptanedioate <=> L-Lysine + CO2 (R00451, EC 4.1.1.20). Catalysed by diaminopimelate decarboxylase: OEM_10720, OEM_13770, OEM_28190.

[Shikimate pathway, phosphoenolpyruvate + erythrose-4P => chorismate (module M00022, partly present)]
Step 1: Phosphoenolpyruvate + D-Erythrose 4-phosphate <=> 2-Dehydro-3-deoxy-D-arabino-heptonate 7-phosphate. Phosphoenolpyruvate + D-Erythrose 4-phosphate + H2O <=> 2-Dehydro-3-deoxy-D-arabino-heptonate 7-phosphate + Orthophosphate (R01826, EC 2.5.1.54). Catalysed by 3-deoxy-7-phosphoheptulonate synthase: OEM_17750, OEM_20740.
Step 2: 2-Dehydro-3-deoxy-D-arabino-heptonate 7-phosphate <=> 3-Dehydroquinate. 2-Dehydro-3-deoxy-D-arabino-heptonate 7-phosphate <=> 3-Dehydroquinate + Orthophosphate (R03083, EC 4.2.3.4). Catalysed by 3-dehydroquinate synthase: OEM_32160.
Step 3: 3-Dehydroquinate <=> 3-Dehydroshikimate. 3-Dehydroquinate <=> 3-Dehydroshikimate + H2O (R03084, EC 4.2.1.10). Catalysed by 3-dehydroquinate dehydratase II: OEM_32150.
Step 4: 3-Dehydroshikimate <=> Shikimate. Reaction R02413. No gene is listed for this step.
Step 5: Shikimate <=> Shikimate 3-phosphate. ATP + Shikimate <=> ADP + Shikimate 3-phosphate (R02412, EC 2.7.1.71). Catalysed by shikimate kinase: OEM_32170.
Step 6: Shikimate 3-phosphate <=> 5-O-(1-Carboxyvinyl)-3-phosphoshikimate. Phosphoenolpyruvate + Shikimate 3-phosphate <=> Orthophosphate + 5-O-(1-Carboxyvinyl)-3-phosphoshikimate (R03460, EC 2.5.1.19). Catalysed by 3-phosphoshikimate 1-carboxyvinyltransferase: OEM_40720.
Step 7: 5-O-(1-Carboxyvinyl)-3-phosphoshikimate <=> Chorismate. 5-O-(1-Carboxyvinyl)-3-phosphoshikimate <=> Chorismate + Orthophosphate (R01714, EC 4.2.3.5). Catalysed by chorismate synthase: OEM_32180.

[Tryptophan biosynthesis, chorismate => tryptophan (module M00023, partly present)]
Step 1: Chorismate <=> Anthranilate. Chorismate + Ammonia <=> Anthranilate + Pyruvate + H2O (R00985, EC 4.1.3.27). Catalysed by anthranilate synthase component I: OEM_29410. Alternatively: Chorismate + L-Glutamine <=> Anthranilate + Pyruvate + L-Glutamate (R00986, EC 4.1.3.27). Catalysed by anthranilate synthase component I: OEM_29410.
Step 2: Anthranilate <=> N-(5-Phospho-D-ribosyl)anthranilate. Reaction R01073. No gene is listed for this step.
Step 3: N-(5-Phospho-D-ribosyl)anthranilate <=> 1-(2-Carboxyphenylamino)-1-deoxy-D-ribulose 5-phosphate (R03509, EC 5.3.1.24). Catalysed by phosphoribosyl isomerase A: OEM_29470.
Step 4: 1-(2-Carboxyphenylamino)-1-deoxy-D-ribulose 5-phosphate <=> Indoleglycerol phosphate. 1-(2-Carboxyphenylamino)-1-deoxy-D-ribulose 5-phosphate <=> Indoleglycerol phosphate + CO2 + H2O (R03508, EC 4.1.1.48). Catalysed by indole-3-glycerol phosphate synthase: OEM_29390.
Step 5: Indoleglycerol phosphate <=> L-Tryptophan. L-Serine + Indoleglycerol phosphate <=> L-Tryptophan + D-Glyceraldehyde 3-phosphate + H2O (R02722, EC 4.2.1.20). Catalysed by tryptophan synthase alpha chain: OEM_29370; tryptophan synthase beta chain: OEM_29380.

[Trehalose biosynthesis, D-glucose-1P => trehalose (module M00565, partly present)]
Step 1: D-Glucose 1-phosphate <=> ADP-glucose. ATP + D-Glucose 1-phosphate <=> Diphosphate + ADP-glucose (R00948, EC 2.7.7.27). Catalysed by glucose-1-phosphate adenylyltransferase: OEM_12810.
